bsubtilis (hollowjellyfish0405/GEM-Analysis-gapseq-AlphaGEM-Zebrafish): 5'-deoxyadenosine degradation I
Organism: an organism or community that the file does not name
5 reactions and 2 genes.

reaction | equation | compartment | EC | gene rule | PMID
rxn01022_c0: S-methyl-5'-thioadenosine:phosphate S-methyl-5-thio-alpha-D-ribosyl-transferase | Phosphate + 5-Methylthioadenosine <-> Adenine + methylthioribose-1-phosphate | cytosol | 2.4.2.28 | sp_O31726_O31726 | -
rxn03057_c0: 5-Methylthio-5-deoxy-D-ribose-1-phosphate ketol-isomerase | methylthioribose-1-phosphate <-> methylthioribulose-1-phosphate | cytosol | 5.3.1.23 | sp_O31662_O31662 | -
rxn39250_c0: 5-deoxyadenosine phosphorylase | Phosphate + 5'-Deoxyadenosine -> Adenine + 5-Deoxyribose-1-phosphate | cytosol | 2.4.2.28 | sp_O31726_O31726 | -
rxn39251_c0: S-methyl-5-thioribose-1-phosphate isomerase | 5-Deoxyribose-1-phosphate <-> 5-deoxy-D-ribulose-1-phosphate-c0 | cytosol | 5.3.1.23 | sp_O31662_O31662 | -
rxn39252_c0: 5-deoxyribulose-1-phosphate aldolase | 5-deoxy-D-ribulose-1-phosphate-c0 <-> Acetaldehyde + Glycerone-phosphate | cytosol | 4.1.2.62 | - | -